A KEGG organism pathway
Organism: Calothrix sp. NIES-3974 (Prokaryotes > Bacteria > Cyanobacteriota > Calothrix)
Projected from a reference pathway through KEGG orthologs, so not all of it need apply to this organism.

Genes
* secY (NIES3974_06300): preprotein translocase subunit SecY [K03076]
* NIES3974_03310: preprotein translocase subunit SecE [K03073]
* NIES3974_16210: preprotein translocase subunit SecG [K03075]
* NIES3974_16910: protein-export membrane protein SecD [K03072]
* secF (NIES3974_16900): protein-export membrane protein SecF [K03074]
* NIES3974_19630: putative inner membrane protein translocase component YidC [K03217]
* secA (NIES3974_00140): preprotein translocase SecA subunit [K03070; EC 7.4.2.8]
* NIES3974_13470: signal recognition particle protein [K03106; EC 3.6.5.4]
* NIES3974_10070: signal recognition particle-docking protein FtsY [K03110]
* NIES3974_11840: anion-transporting ATPase [K01551; EC 7.3.2.7, 7.3.-.-]
* NIES3974_15580: twin arginine-targeting protein translocase [K03116]
* NIES3974_40780: twin arginine-targeting protein translocase [K03116]
* NIES3974_24930: Sec-independent protein translocase, TatC subunit [K03118]
* NIES3974_06740: signal peptidase I [K03100; EC 3.4.21.89]
* NIES3974_12030: signal peptidase I [K03100; EC 3.4.21.89]
* lspA (NIES3974_03880): lipoprotein signal peptidase [K03101; EC 3.4.23.36]

Name of this pathway: Protein export - Calothrix sp. NIES-3974
KEGG pathway cals03060
Class: Genetic Information Processing > Folding, sorting and degradation

The protein export is the active transport of proteins from the cytoplasm to the exterior of the cell, or to the periplasmic compartment in Gram-negative bacteria. The sec dependent pathway is the general protein export system that transports newly synthesized proteins into or across the cell membrane. The translocation channel is formed from a conserved trimeric membrane protein complex, called the Sec61/SecY complex. The twin-arginine translocation (Tat) pathway is another protein transport system that transports folded proteins in bacteria, archaea, and chloroplasts. Many Tat systems comprise three functionally different membrane proteins, TatA, TatB, and TatC, but TatA and TatE seem to have overlapping functions, with TatA having by far the more important role.
